Organism: Homo sapiens

## Associated metabolites
PC(20:1(11Z)/P-18:1(9Z)); PC(20:2(11Z,14Z)/14:0); PC(20:2(11Z,14Z)/14:1(9Z)); PC(20:2(11Z,14Z)/15:0); PC(20:2(11Z,14Z)/16:0); PC(20:2(11Z,14Z)/16:1(9Z)); PC(20:2(11Z,14Z)/18:0); PC(20:2(11Z,14Z)/18:1(11Z)); PC(20:2(11Z,14Z)/18:1(9Z)); PC(20:2(11Z,14Z)/18:2(9Z,12Z)); PC(20:2(11Z,14Z)/18:3(6Z,9Z,12Z)); PC(20:2(11Z,14Z)/18:3(9Z,12Z,15Z)); PC(20:2(11Z,14Z)/18:4(6Z,9Z,12Z,15Z)); PC(20:2(11Z,14Z)/20:0); PC(20:2(11Z,14Z)/20:1(11Z)); PC(20:2(11Z,14Z)/20:2(11Z,14Z)); PC(20:2(11Z,14Z)/20:3(5Z,8Z,11Z)); PC(20:2(11Z,14Z)/20:3(8Z,11Z,14Z)); PC(20:2(11Z,14Z)/20:4(5Z,8Z,11Z,14Z)); PC(20:2(11Z,14Z)/20:4(8Z,11Z,14Z,17Z)); PC(20:2(11Z,14Z)/20:5(5Z,8Z,11Z,14Z,17Z)); PC(20:2(11Z,14Z)/22:0); PC(20:2(11Z,14Z)/22:1(13Z)); PC(20:2(11Z,14Z)/22:2(13Z,16Z)); PC(20:2(11Z,14Z)/22:4(7Z,10Z,13Z,16Z)); PC(20:2(11Z,14Z)/22:5(4Z,7Z,10Z,13Z,16Z)); PC(20:2(11Z,14Z)/22:5(7Z,10Z,13Z,16Z,19Z)); PC(20:2(11Z,14Z)/22:6(4Z,7Z,10Z,13Z,16Z,19Z)); PC(20:2(11Z,14Z)/24:0); PC(20:2(11Z,14Z)/24:1(15Z)); PC(20:2(11Z,14Z)/P-16:0); PC(20:2(11Z,14Z)/P-18:0); PC(20:2(11Z,14Z)/P-18:1(11Z)); PC(20:2(11Z,14Z)/P-18:1(9Z)); PC(20:3(5Z,8Z,11Z)/14:0); PC(20:3(5Z,8Z,11Z)/14:1(9Z)); PC(20:3(5Z,8Z,11Z)/15:0); PC(20:3(5Z,8Z,11Z)/16:0); PC(20:3(5Z,8Z,11Z)/16:1(9Z)); PC(20:3(5Z,8Z,11Z)/18:0); PC(20:3(5Z,8Z,11Z)/18:1(11Z)); PC(20:3(5Z,8Z,11Z)/18:1(9Z)); PC(20:3(5Z,8Z,11Z)/18:2(9Z,12Z)); PC(20:3(5Z,8Z,11Z)/18:3(6Z,9Z,12Z)); PC(20:3(5Z,8Z,11Z)/18:3(9Z,12Z,15Z)); PC(20:3(5Z,8Z,11Z)/18:4(6Z,9Z,12Z,15Z)); PC(20:3(5Z,8Z,11Z)/20:0); PC(20:3(5Z,8Z,11Z)/20:1(11Z)); PC(20:3(5Z,8Z,11Z)/20:2(11Z,14Z)); PC(20:3(5Z,8Z,11Z)/20:3(5Z,8Z,11Z)); PC(20:3(5Z,8Z,11Z)/20:3(8Z,11Z,14Z)); PC(20:3(5Z,8Z,11Z)/20:4(5Z,8Z,11Z,14Z)); PC(20:3(5Z,8Z,11Z)/20:4(8Z,11Z,14Z,17Z)); PC(20:3(5Z,8Z,11Z)/20:5(5Z,8Z,11Z,14Z,17Z)); PC(20:3(5Z,8Z,11Z)/22:0); PC(20:3(5Z,8Z,11Z)/22:1(13Z)); PC(20:3(5Z,8Z,11Z)/22:2(13Z,16Z)); PC(20:3(5Z,8Z,11Z)/22:4(7Z,10Z,13Z,16Z)); PC(20:3(5Z,8Z,11Z)/22:5(4Z,7Z,10Z,13Z,16Z)); PC(20:3(5Z,8Z,11Z)/22:5(7Z,10Z,13Z,16Z,19Z)); PC(20:3(5Z,8Z,11Z)/22:6(4Z,7Z,10Z,13Z,16Z,19Z)); PC(20:3(5Z,8Z,11Z)/24:0); PC(20:3(5Z,8Z,11Z)/24:1(15Z)); PC(20:3(5Z,8Z,11Z)/P-16:0); PC(20:3(5Z,8Z,11Z)/P-18:0); PC(20:3(5Z,8Z,11Z)/P-18:1(11Z)); PC(20:3(5Z,8Z,11Z)/P-18:1(9Z)); PC(20:3(8Z,11Z,14Z)/14:0); PC(20:3(8Z,11Z,14Z)/14:1(9Z)); PC(20:3(8Z,11Z,14Z)/15:0); PC(20:3(8Z,11Z,14Z)/16:0); PC(20:3(8Z,11Z,14Z)/16:1(9Z)); PC(20:3(8Z,11Z,14Z)/18:0); PC(20:3(8Z,11Z,14Z)/18:1(11Z)); PC(20:3(8Z,11Z,14Z)/18:1(9Z)); PC(20:3(8Z,11Z,14Z)/18:2(9Z,12Z)); PC(20:3(8Z,11Z,14Z)/18:3(6Z,9Z,12Z)); PC(20:3(8Z,11Z,14Z)/18:3(9Z,12Z,15Z)); PC(20:3(8Z,11Z,14Z)/18:4(6Z,9Z,12Z,15Z)); PC(20:3(8Z,11Z,14Z)/20:0); PC(20:3(8Z,11Z,14Z)/20:2(11Z,14Z)); PC(20:3(8Z,11Z,14Z)/20:3(5Z,8Z,11Z)); PC(20:3(8Z,11Z,14Z)/20:3(8Z,11Z,14Z)); PC(20:3(8Z,11Z,14Z)/20:4(5Z,8Z,11Z,14Z)); PC(20:3(8Z,11Z,14Z)/20:4(8Z,11Z,14Z,17Z)); PC(20:3(8Z,11Z,14Z)/20:5(5Z,8Z,11Z,14Z,17Z)); PC(20:3(8Z,11Z,14Z)/22:0); PC(20:3(8Z,11Z,14Z)/22:1(13Z)); PC(20:3(8Z,11Z,14Z)/22:2(13Z,16Z)); PC(20:3(8Z,11Z,14Z)/22:4(7Z,10Z,13Z,16Z)); PC(20:3(8Z,11Z,14Z)/22:5(4Z,7Z,10Z,13Z,16Z)); PC(20:3(8Z,11Z,14Z)/22:5(7Z,10Z,13Z,16Z,19Z)); PC(20:3(8Z,11Z,14Z)/22:6(4Z,7Z,10Z,13Z,16Z,19Z)); PC(20:3(8Z,11Z,14Z)/24:0); PC(20:3(8Z,11Z,14Z)/24:1(15Z)); PC(20:3(8Z,11Z,14Z)/P-16:0); PC(20:3(8Z,11Z,14Z)/P-18:0); PC(20:3(8Z,11Z,14Z)/P-18:1(11Z)); PC(20:3(8Z,11Z,14Z)/P-18:1(9Z)); PC(20:4(5Z,8Z,11Z,14Z)/14:0); PC(20:4(5Z,8Z,11Z,14Z)/14:1(9Z)); PC(20:4(5Z,8Z,11Z,14Z)/15:0); PC(20:4(5Z,8Z,11Z,14Z)/16:0); PC(20:4(5Z,8Z,11Z,14Z)/16:1(9Z)); PC(20:4(5Z,8Z,11Z,14Z)/18:0); PC(20:4(5Z,8Z,11Z,14Z)/18:1(11Z)); PC(20:4(5Z,8Z,11Z,14Z)/18:1(9Z)); PC(20:4(5Z,8Z,11Z,14Z)/18:2(9Z,12Z)); PC(20:4(5Z,8Z,11Z,14Z)/18:3(6Z,9Z,12Z)); PC(20:4(5Z,8Z,11Z,14Z)/18:3(9Z,12Z,15Z)); PC(20:4(5Z,8Z,11Z,14Z)/18:4(6Z,9Z,12Z,15Z)); PC(20:4(5Z,8Z,11Z,14Z)/20:0); PC(20:4(5Z,8Z,11Z,14Z)/20:1(11Z)); PC(20:4(5Z,8Z,11Z,14Z)/20:2(11Z,14Z)); PC(20:4(5Z,8Z,11Z,14Z)/20:3(5Z,8Z,11Z)); PC(20:4(5Z,8Z,11Z,14Z)/20:3(8Z,11Z,14Z)); PC(20:4(5Z,8Z,11Z,14Z)/20:4(5Z,8Z,11Z,14Z)); PC(20:4(5Z,8Z,11Z,14Z)/20:4(8Z,11Z,14Z,17Z)); PC(20:4(5Z,8Z,11Z,14Z)/20:5(5Z,8Z,11Z,14Z,17Z)); PC(20:4(5Z,8Z,11Z,14Z)/22:0); PC(20:4(5Z,8Z,11Z,14Z)/22:1(13Z)); PC(20:4(5Z,8Z,11Z,14Z)/22:2(13Z,16Z)); PC(20:4(5Z,8Z,11Z,14Z)/22:4(7Z,10Z,13Z,16Z)); PC(20:4(5Z,8Z,11Z,14Z)/22:5(4Z,7Z,10Z,13Z,16Z)); PC(20:4(5Z,8Z,11Z,14Z)/22:5(7Z,10Z,13Z,16Z,19Z)); PC(20:4(5Z,8Z,11Z,14Z)/22:6(4Z,7Z,10Z,13Z,16Z,19Z)); PC(20:4(5Z,8Z,11Z,14Z)/24:0); PC(20:4(5Z,8Z,11Z,14Z)/24:1(15Z)); PC(20:4(5Z,8Z,11Z,14Z)/P-16:0); PC(20:4(5Z,8Z,11Z,14Z)/P-18:0); PC(20:4(5Z,8Z,11Z,14Z)/P-18:1(11Z)); PC(20:4(5Z,8Z,11Z,14Z)/P-18:1(9Z)); PC(20:4(8Z,11Z,14Z,17Z)/14:0); PC(20:4(8Z,11Z,14Z,17Z)/14:1(9Z)); PC(20:4(8Z,11Z,14Z,17Z)/15:0); PC(20:4(8Z,11Z,14Z,17Z)/16:0); PC(20:4(8Z,11Z,14Z,17Z)/16:1(9Z)); PC(20:4(8Z,11Z,14Z,17Z)/18:0); PC(20:4(8Z,11Z,14Z,17Z)/18:1(11Z)); PC(20:4(8Z,11Z,14Z,17Z)/18:1(9Z)); PC(20:4(8Z,11Z,14Z,17Z)/18:2(9Z,12Z)); PC(20:4(8Z,11Z,14Z,17Z)/18:3(6Z,9Z,12Z)); PC(20:4(8Z,11Z,14Z,17Z)/18:3(9Z,12Z,15Z)); PC(20:4(8Z,11Z,14Z,17Z)/18:4(6Z,9Z,12Z,15Z)); PC(20:4(8Z,11Z,14Z,17Z)/20:0); PC(20:4(8Z,11Z,14Z,17Z)/20:1(11Z)); PC(20:4(8Z,11Z,14Z,17Z)/20:2(11Z,14Z)); PC(20:4(8Z,11Z,14Z,17Z)/20:3(5Z,8Z,11Z)); PC(20:4(8Z,11Z,14Z,17Z)/20:3(8Z,11Z,14Z)); PC(20:4(8Z,11Z,14Z,17Z)/20:4(5Z,8Z,11Z,14Z)); PC(20:4(8Z,11Z,14Z,17Z)/20:4(8Z,11Z,14Z,17Z)); PC(20:4(8Z,11Z,14Z,17Z)/20:5(5Z,8Z,11Z,14Z,17Z)); PC(20:4(8Z,11Z,14Z,17Z)/22:0); PC(20:4(8Z,11Z,14Z,17Z)/22:1(13Z)); PC(20:4(8Z,11Z,14Z,17Z)/22:2(13Z,16Z)); PC(20:4(8Z,11Z,14Z,17Z)/22:4(7Z,10Z,13Z,16Z)); PC(20:4(8Z,11Z,14Z,17Z)/22:5(4Z,7Z,10Z,13Z,16Z)); PC(20:4(8Z,11Z,14Z,17Z)/22:5(7Z,10Z,13Z,16Z,19Z)); PC(20:4(8Z,11Z,14Z,17Z)/22:6(4Z,7Z,10Z,13Z,16Z,19Z)); PC(20:4(8Z,11Z,14Z,17Z)/24:0); PC(20:4(8Z,11Z,14Z,17Z)/24:1(15Z)); PC(20:4(8Z,11Z,14Z,17Z)/P-16:0); PC(20:4(8Z,11Z,14Z,17Z)/P-18:0); PC(20:4(8Z,11Z,14Z,17Z)/P-18:1(11Z)); PC(20:4(8Z,11Z,14Z,17Z)/P-18:1(9Z)); PC(20:5(5Z,8Z,11Z,14Z,17Z)/14:0); PC(20:5(5Z,8Z,11Z,14Z,17Z)/14:1(9Z)); PC(20:5(5Z,8Z,11Z,14Z,17Z)/15:0); PC(20:5(5Z,8Z,11Z,14Z,17Z)/16:0); PC(20:5(5Z,8Z,11Z,14Z,17Z)/16:1(9Z)); PC(20:5(5Z,8Z,11Z,14Z,17Z)/18:0); PC(20:5(5Z,8Z,11Z,14Z,17Z)/18:1(11Z)); PC(20:5(5Z,8Z,11Z,14Z,17Z)/18:1(9Z)); PC(20:5(5Z,8Z,11Z,14Z,17Z)/18:2(9Z,12Z)); PC(20:5(5Z,8Z,11Z,14Z,17Z)/18:3(6Z,9Z,12Z)); PC(20:5(5Z,8Z,11Z,14Z,17Z)/18:3(9Z,12Z,15Z)); PC(20:5(5Z,8Z,11Z,14Z,17Z)/18:4(6Z,9Z,12Z,15Z)); PC(20:5(5Z,8Z,11Z,14Z,17Z)/20:0); PC(20:5(5Z,8Z,11Z,14Z,17Z)/20:1(11Z)); PC(20:5(5Z,8Z,11Z,14Z,17Z)/20:2(11Z,14Z)); PC(20:5(5Z,8Z,11Z,14Z,17Z)/20:3(5Z,8Z,11Z)); PC(20:5(5Z,8Z,11Z,14Z,17Z)/20:3(8Z,11Z,14Z)); PC(20:5(5Z,8Z,11Z,14Z,17Z)/20:4(5Z,8Z,11Z,14Z)); PC(20:5(5Z,8Z,11Z,14Z,17Z)/20:4(8Z,11Z,14Z,17Z)); PC(20:5(5Z,8Z,11Z,14Z,17Z)/20:5(5Z,8Z,11Z,14Z,17Z)); PC(20:5(5Z,8Z,11Z,14Z,17Z)/22:0); PC(20:5(5Z,8Z,11Z,14Z,17Z)/22:1(13Z)); PC(20:5(5Z,8Z,11Z,14Z,17Z)/22:2(13Z,16Z)); PC(20:5(5Z,8Z,11Z,14Z,17Z)/22:4(7Z,10Z,13Z,16Z)); PC(20:5(5Z,8Z,11Z,14Z,17Z)/22:5(4Z,7Z,10Z,13Z,16Z)); PC(20:5(5Z,8Z,11Z,14Z,17Z)/22:5(7Z,10Z,13Z,16Z,19Z)); PC(20:5(5Z,8Z,11Z,14Z,17Z)/22:6(4Z,7Z,10Z,13Z,16Z,19Z)); PC(20:5(5Z,8Z,11Z,14Z,17Z)/24:0); PC(20:5(5Z,8Z,11Z,14Z,17Z)/24:1(15Z)); PC(20:5(5Z,8Z,11Z,14Z,17Z)/P-16:0); PC(20:5(5Z,8Z,11Z,14Z,17Z)/P-18:0); PC(20:5(5Z,8Z,11Z,14Z,17Z)/P-18:1(11Z)); PC(20:5(5Z,8Z,11Z,14Z,17Z)/P-18:1(9Z)); PC(22:0/14:0); PC(22:0/14:1(9Z)); PC(22:0/15:0); PC(22:0/16:0); PC(22:0/16:1(9Z)); PC(22:0/18:0); PC(22:0/18:1(11Z)); PC(22:0/18:1(9Z)); PC(22:0/18:2(9Z,12Z)); PC(22:0/18:3(6Z,9Z,12Z)); PC(22:0/18:3(9Z,12Z,15Z)); PC(22:0/18:4(6Z,9Z,12Z,15Z)); PC(22:0/20:0); PC(22:0/20:1(11Z)); PC(22:0/20:2(11Z,14Z)); PC(22:0/20:3(5Z,8Z,11Z)); PC(22:0/20:3(8Z,11Z,14Z)); PC(22:0/20:4(5Z,8Z,11Z,14Z)); PC(22:0/20:4(8Z,11Z,14Z,17Z)); PC(22:0/20:5(5Z,8Z,11Z,14Z,17Z)); PC(22:0/22:0); PC(22:0/22:1(13Z)); PC(22:0/22:2(13Z,16Z)); PC(22:0/22:4(7Z,10Z,13Z,16Z)); PC(22:0/22:5(4Z,7Z,10Z,13Z,16Z)); PC(22:0/22:5(7Z,10Z,13Z,16Z,19Z)); PC(22:0/22:6(4Z,7Z,10Z,13Z,16Z,19Z)); PC(22:0/24:0); PC(22:0/24:1(15Z)); PC(22:0/P-16:0); PC(22:0/P-18:0); PC(22:0/P-18:1(11Z)); PC(22:0/P-18:1(9Z)); PC(22:1(13Z)/14:0); PC(22:1(13Z)/14:1(9Z)); PC(22:1(13Z)/15:0); PC(22:1(13Z)/16:0); PC(22:1(13Z)/16:1(9Z)); PC(22:1(13Z)/18:0); PC(22:1(13Z)/18:1(9Z)); PC(22:1(13Z)/18:2(9Z,12Z)); PC(22:1(13Z)/18:3(6Z,9Z,12Z)); PC(22:1(13Z)/18:3(9Z,12Z,15Z)); PC(22:1(13Z)/18:4(6Z,9Z,12Z,15Z)); PC(22:1(13Z)/20:0); PC(22:1(13Z)/20:1(11Z)); PC(22:1(13Z)/20:2(11Z,14Z)); PC(22:1(13Z)/20:3(5Z,8Z,11Z)); PC(22:1(13Z)/20:3(8Z,11Z,14Z)); PC(22:1(13Z)/20:4(5Z,8Z,11Z,14Z)); PC(22:1(13Z)/20:4(8Z,11Z,14Z,17Z)); PC(22:1(13Z)/20:5(5Z,8Z,11Z,14Z,17Z)); PC(22:1(13Z)/22:0); PC(22:1(13Z)/22:1(13Z)); PC(22:1(13Z)/22:2(13Z,16Z)); PC(22:1(13Z)/22:4(7Z,10Z,13Z,16Z)); PC(22:1(13Z)/22:5(4Z,7Z,10Z,13Z,16Z)); PC(22:1(13Z)/22:5(7Z,10Z,13Z,16Z,19Z)); PC(22:1(13Z)/22:6(4Z,7Z,10Z,13Z,16Z,19Z)); PC(22:1(13Z)/24:0); PC(22:1(13Z)/24:1(15Z)); PC(22:1(13Z)/P-16:0); PC(22:1(13Z)/P-18:0); PC(22:1(13Z)/P-18:1(11Z)); PC(22:1(13Z)/P-18:1(9Z)); PC(22:2(13Z,16Z)/14:0); PC(22:2(13Z,16Z)/14:1(9Z)); PC(22:2(13Z,16Z)/15:0); PC(22:2(13Z,16Z)/16:0); PC(22:2(13Z,16Z)/16:1(9Z)); PC(22:2(13Z,16Z)/18:0); PC(22:2(13Z,16Z)/18:1(11Z)); PC(22:2(13Z,16Z)/18:1(9Z)); PC(22:2(13Z,16Z)/18:2(9Z,12Z)); PC(22:2(13Z,16Z)/18:3(6Z,9Z,12Z)); PC(22:2(13Z,16Z)/18:3(9Z,12Z,15Z)); PC(22:2(13Z,16Z)/18:4(6Z,9Z,12Z,15Z)); PC(22:2(13Z,16Z)/20:0); PC(22:2(13Z,16Z)/20:1(11Z)); PC(22:2(13Z,16Z)/20:2(11Z,14Z)); PC(22:2(13Z,16Z)/20:3(5Z,8Z,11Z)); PC(22:2(13Z,16Z)/20:3(8Z,11Z,14Z)); PC(22:2(13Z,16Z)/20:4(5Z,8Z,11Z,14Z)); PC(22:2(13Z,16Z)/20:4(8Z,11Z,14Z,17Z)); PC(22:2(13Z,16Z)/20:5(5Z,8Z,11Z,14Z,17Z)); PC(22:2(13Z,16Z)/22:0); PC(22:2(13Z,16Z)/22:1(13Z)); PC(22:2(13Z,16Z)/22:2(13Z,16Z)); PC(22:2(13Z,16Z)/22:4(7Z,10Z,13Z,16Z)); PC(22:2(13Z,16Z)/22:5(4Z,7Z,10Z,13Z,16Z)); PC(22:2(13Z,16Z)/22:5(7Z,10Z,13Z,16Z,19Z)); PC(22:2(13Z,16Z)/22:6(4Z,7Z,10Z,13Z,16Z,19Z)); PC(22:2(13Z,16Z)/24:0); PC(22:2(13Z,16Z)/24:1(15Z)); PC(22:2(13Z,16Z)/P-16:0); PC(22:2(13Z,16Z)/P-18:0); PC(22:2(13Z,16Z)/P-18:1(11Z)); PC(22:2(13Z,16Z)/P-18:1(9Z)); PC(22:4(7Z,10Z,13Z,16Z)/14:0); PC(22:4(7Z,10Z,13Z,16Z)/14:1(9Z)); PC(22:4(7Z,10Z,13Z,16Z)/15:0); PC(22:4(7Z,10Z,13Z,16Z)/16:0); PC(22:4(7Z,10Z,13Z,16Z)/16:1(9Z)); PC(22:4(7Z,10Z,13Z,16Z)/18:0); PC(22:4(7Z,10Z,13Z,16Z)/18:1(11Z)); PC(22:4(7Z,10Z,13Z,16Z)/18:1(9Z)); PC(22:4(7Z,10Z,13Z,16Z)/18:2(9Z,12Z)); PC(22:4(7Z,10Z,13Z,16Z)/18:3(6Z,9Z,12Z)); PC(22:4(7Z,10Z,13Z,16Z)/18:3(9Z,12Z,15Z)); PC(22:4(7Z,10Z,13Z,16Z)/18:4(6Z,9Z,12Z,15Z)); PC(22:4(7Z,10Z,13Z,16Z)/20:0); PC(22:4(7Z,10Z,13Z,16Z)/20:1(11Z)); PC(22:4(7Z,10Z,13Z,16Z)/20:2(11Z,14Z)); PC(22:4(7Z,10Z,13Z,16Z)/20:3(5Z,8Z,11Z)); PC(22:4(7Z,10Z,13Z,16Z)/20:3(8Z,11Z,14Z)); PC(22:4(7Z,10Z,13Z,16Z)/20:4(5Z,8Z,11Z,14Z)); PC(22:4(7Z,10Z,13Z,16Z)/20:4(8Z,11Z,14Z,17Z)); PC(22:4(7Z,10Z,13Z,16Z)/20:5(5Z,8Z,11Z,14Z,17Z)); PC(22:4(7Z,10Z,13Z,16Z)/22:0); PC(22:4(7Z,10Z,13Z,16Z)/22:1(13Z)); PC(22:4(7Z,10Z,13Z,16Z)/22:2(13Z,16Z)); PC(22:4(7Z,10Z,13Z,16Z)/22:4(7Z,10Z,13Z,16Z)); PC(22:4(7Z,10Z,13Z,16Z)/22:5(4Z,7Z,10Z,13Z,16Z)); PC(22:4(7Z,10Z,13Z,16Z)/22:5(7Z,10Z,13Z,16Z,19Z)); PC(22:4(7Z,10Z,13Z,16Z)/22:6(4Z,7Z,10Z,13Z,16Z,19Z)); PC(22:4(7Z,10Z,13Z,16Z)/24:0); PC(22:4(7Z,10Z,13Z,16Z)/24:1(15Z)); PC(22:4(7Z,10Z,13Z,16Z)/P-16:0); PC(22:4(7Z,10Z,13Z,16Z)/P-18:0); PC(22:4(7Z,10Z,13Z,16Z)/P-18:1(11Z)); PC(22:4(7Z,10Z,13Z,16Z)/P-18:1(9Z)); PC(22:5(4Z,7Z,10Z,13Z,16Z)/14:0); PC(22:5(4Z,7Z,10Z,13Z,16Z)/14:1(9Z)); PC(22:5(4Z,7Z,10Z,13Z,16Z)/15:0); PC(22:5(4Z,7Z,10Z,13Z,16Z)/16:0); PC(22:5(4Z,7Z,10Z,13Z,16Z)/16:1(9Z)); PC(22:5(4Z,7Z,10Z,13Z,16Z)/18:0); PC(22:5(4Z,7Z,10Z,13Z,16Z)/18:1(11Z)); PC(22:5(4Z,7Z,10Z,13Z,16Z)/18:1(9Z)); PC(22:5(4Z,7Z,10Z,13Z,16Z)/18:2(9Z,12Z)); PC(22:5(4Z,7Z,10Z,13Z,16Z)/18:3(6Z,9Z,12Z)); PC(22:5(4Z,7Z,10Z,13Z,16Z)/18:3(9Z,12Z,15Z)); PC(22:5(4Z,7Z,10Z,13Z,16Z)/18:4(6Z,9Z,12Z,15Z)); PC(22:5(4Z,7Z,10Z,13Z,16Z)/20:0); PC(22:5(4Z,7Z,10Z,13Z,16Z)/20:1(11Z)); PC(22:5(4Z,7Z,10Z,13Z,16Z)/20:2(11Z,14Z)); PC(22:5(4Z,7Z,10Z,13Z,16Z)/20:3(5Z,8Z,11Z)); PC(22:5(4Z,7Z,10Z,13Z,16Z)/20:3(8Z,11Z,14Z)); PC(22:5(4Z,7Z,10Z,13Z,16Z)/20:4(5Z,8Z,11Z,14Z)); PC(22:5(4Z,7Z,10Z,13Z,16Z)/20:4(8Z,11Z,14Z,17Z)); PC(22:5(4Z,7Z,10Z,13Z,16Z)/20:5(5Z,8Z,11Z,14Z,17Z)); PC(22:5(4Z,7Z,10Z,13Z,16Z)/22:0); PC(22:5(4Z,7Z,10Z,13Z,16Z)/22:1(13Z)); PC(22:5(4Z,7Z,10Z,13Z,16Z)/22:2(13Z,16Z)); PC(22:5(4Z,7Z,10Z,13Z,16Z)/22:4(7Z,10Z,13Z,16Z)); PC(22:5(4Z,7Z,10Z,13Z,16Z)/22:5(4Z,7Z,10Z,13Z,16Z)); PC(22:5(4Z,7Z,10Z,13Z,16Z)/22:5(7Z,10Z,13Z,16Z,19Z)); PC(22:5(4Z,7Z,10Z,13Z,16Z)/22:6(4Z,7Z,10Z,13Z,16Z,19Z)); PC(22:5(4Z,7Z,10Z,13Z,16Z)/24:0); PC(22:5(4Z,7Z,10Z,13Z,16Z)/24:1(15Z)); PC(22:5(4Z,7Z,10Z,13Z,16Z)/P-16:0); PC(22:5(4Z,7Z,10Z,13Z,16Z)/P-18:0); PC(22:5(4Z,7Z,10Z,13Z,16Z)/P-18:1(11Z)); PC(22:5(4Z,7Z,10Z,13Z,16Z)/P-18:1(9Z)); PC(22:5(7Z,10Z,13Z,16Z,19Z)/14:0); PC(22:5(7Z,10Z,13Z,16Z,19Z)/14:1(9Z)); PC(22:5(7Z,10Z,13Z,16Z,19Z)/15:0); PC(22:5(7Z,10Z,13Z,16Z,19Z)/16:0); PC(22:5(7Z,10Z,13Z,16Z,19Z)/16:1(9Z)); PC(22:5(7Z,10Z,13Z,16Z,19Z)/18:0); PC(22:5(7Z,10Z,13Z,16Z,19Z)/18:1(11Z)); PC(22:5(7Z,10Z,13Z,16Z,19Z)/18:1(9Z)); PC(22:5(7Z,10Z,13Z,16Z,19Z)/18:2(9Z,12Z)); PC(22:5(7Z,10Z,13Z,16Z,19Z)/18:3(6Z,9Z,12Z)); PC(22:5(7Z,10Z,13Z,16Z,19Z)/18:3(9Z,12Z,15Z)); PC(22:5(7Z,10Z,13Z,16Z,19Z)/18:4(6Z,9Z,12Z,15Z)); PC(22:5(7Z,10Z,13Z,16Z,19Z)/20:0); PC(22:5(7Z,10Z,13Z,16Z,19Z)/20:1(11Z)); PC(22:5(7Z,10Z,13Z,16Z,19Z)/20:2(11Z,14Z)); PC(22:5(7Z,10Z,13Z,16Z,19Z)/20:3(5Z,8Z,11Z)); PC(22:5(7Z,10Z,13Z,16Z,19Z)/20:3(8Z,11Z,14Z)); PC(22:5(7Z,10Z,13Z,16Z,19Z)/20:4(5Z,8Z,11Z,14Z)); PC(22:5(7Z,10Z,13Z,16Z,19Z)/20:4(8Z,11Z,14Z,17Z)); PC(22:5(7Z,10Z,13Z,16Z,19Z)/20:5(5Z,8Z,11Z,14Z,17Z)); PC(22:5(7Z,10Z,13Z,16Z,19Z)/22:0); PC(22:5(7Z,10Z,13Z,16Z,19Z)/22:1(13Z)); PC(22:5(7Z,10Z,13Z,16Z,19Z)/22:2(13Z,16Z)); PC(22:5(7Z,10Z,13Z,16Z,19Z)/22:4(7Z,10Z,13Z,16Z)); PC(22:5(7Z,10Z,13Z,16Z,19Z)/22:5(4Z,7Z,10Z,13Z,16Z)); PC(22:5(7Z,10Z,13Z,16Z,19Z)/22:5(7Z,10Z,13Z,16Z,19Z)); PC(22:5(7Z,10Z,13Z,16Z,19Z)/22:6(4Z,7Z,10Z,13Z,16Z,19Z)); PC(22:5(7Z,10Z,13Z,16Z,19Z)/24:0); PC(22:5(7Z,10Z,13Z,16Z,19Z)/24:1(15Z)); PC(22:5(7Z,10Z,13Z,16Z,19Z)/P-16:0); PC(22:5(7Z,10Z,13Z,16Z,19Z)/P-18:0); PC(22:5(7Z,10Z,13Z,16Z,19Z)/P-18:1(11Z)); PC(22:5(7Z,10Z,13Z,16Z,19Z)/P-18:1(9Z)); PC(22:6(4Z,7Z,10Z,13Z,16Z,19Z)/14:0); PC(22:6(4Z,7Z,10Z,13Z,16Z,19Z)/14:1(9Z)); PC(22:6(4Z,7Z,10Z,13Z,16Z,19Z)/15:0); PC(22:6(4Z,7Z,10Z,13Z,16Z,19Z)/16:0); PC(22:6(4Z,7Z,10Z,13Z,16Z,19Z)/16:1(9Z)); PC(22:6(4Z,7Z,10Z,13Z,16Z,19Z)/18:0); PC(22:6(4Z,7Z,10Z,13Z,16Z,19Z)/18:1(11Z)); PC(22:6(4Z,7Z,10Z,13Z,16Z,19Z)/18:1(9Z)); PC(22:6(4Z,7Z,10Z,13Z,16Z,19Z)/18:2(9Z,12Z)); PC(22:6(4Z,7Z,10Z,13Z,16Z,19Z)/18:3(6Z,9Z,12Z)); PC(22:6(4Z,7Z,10Z,13Z,16Z,19Z)/18:3(9Z,12Z,15Z)); PC(22:6(4Z,7Z,10Z,13Z,16Z,19Z)/18:4(6Z,9Z,12Z,15Z)); PC(22:6(4Z,7Z,10Z,13Z,16Z,19Z)/20:0); PC(22:6(4Z,7Z,10Z,13Z,16Z,19Z)/20:1(11Z)); PC(22:6(4Z,7Z,10Z,13Z,16Z,19Z)/20:2(11Z,14Z)); PC(22:6(4Z,7Z,10Z,13Z,16Z,19Z)/20:3(5Z,8Z,11Z)); PC(22:6(4Z,7Z,10Z,13Z,16Z,19Z)/20:3(8Z,11Z,14Z)); PC(22:6(4Z,7Z,10Z,13Z,16Z,19Z)/20:4(5Z,8Z,11Z,14Z)); PC(22:6(4Z,7Z,10Z,13Z,16Z,19Z)/20:4(8Z,11Z,14Z,17Z)); PC(22:6(4Z,7Z,10Z,13Z,16Z,19Z)/20:5(5Z,8Z,11Z,14Z,17Z)); PC(22:6(4Z,7Z,10Z,13Z,16Z,19Z)/22:0); PC(22:6(4Z,7Z,10Z,13Z,16Z,19Z)/22:1(13Z)); PC(22:6(4Z,7Z,10Z,13Z,16Z,19Z)/22:2(13Z,16Z)); PC(22:6(4Z,7Z,10Z,13Z,16Z,19Z)/22:4(7Z,10Z,13Z,16Z)); PC(22:6(4Z,7Z,10Z,13Z,16Z,19Z)/22:5(4Z,7Z,10Z,13Z,16Z)); PC(22:6(4Z,7Z,10Z,13Z,16Z,19Z)/22:5(7Z,10Z,13Z,16Z,19Z)); PC(22:6(4Z,7Z,10Z,13Z,16Z,19Z)/22:6(4Z,7Z,10Z,13Z,16Z,19Z)); PC(22:6(4Z,7Z,10Z,13Z,16Z,19Z)/24:0); PC(22:6(4Z,7Z,10Z,13Z,16Z,19Z)/24:1(15Z)); PC(22:6(4Z,7Z,10Z,13Z,16Z,19Z)/P-16:0); PC(22:6(4Z,7Z,10Z,13Z,16Z,19Z)/P-18:0); PC(22:6(4Z,7Z,10Z,13Z,16Z,19Z)/P-18:1(11Z)); PC(22:6(4Z,7Z,10Z,13Z,16Z,19Z)/P-18:1(9Z)); PC(24:0/14:0); PC(24:0/14:1(9Z)); PC(24:0/15:0); PC(24:0/16:0); PC(24:0/16:1(9Z)); PC(24:0/18:0); PC(24:0/18:1(11Z)); PC(24:0/18:1(9Z)); PC(24:0/18:2(9Z,12Z)); PC(24:0/18:3(6Z,9Z,12Z)); PC(24:0/18:3(9Z,12Z,15Z)); PC(24:0/18:4(6Z,9Z,12Z,15Z)); PC(24:0/20:0); PC(24:0/20:1(11Z)); PC(24:0/20:2(11Z,14Z)); PC(24:0/20:3(5Z,8Z,11Z)); PC(24:0/20:3(8Z,11Z,14Z)); PC(24:0/20:4(5Z,8Z,11Z,14Z)); PC(24:0/20:4(8Z,11Z,14Z,17Z)); PC(24:0/20:5(5Z,8Z,11Z,14Z,17Z)); PC(24:0/22:0); PC(24:0/22:1(13Z)); PC(24:0/22:2(13Z,16Z)); PC(24:0/22:4(7Z,10Z,13Z,16Z)); PC(24:0/22:5(4Z,7Z,10Z,13Z,16Z)); PC(24:0/22:5(7Z,10Z,13Z,16Z,19Z)); PC(24:0/22:6(4Z,7Z,10Z,13Z,16Z,19Z)); PC(24:0/24:0); PC(24:0/24:1(15Z)); PC(24:0/P-16:0); PC(24:0/P-18:0); PC(24:0/P-18:1(11Z)); PC(24:0/P-18:1(9Z)); PC(24:1(15Z)/14:0); PC(24:1(15Z)/14:1(9Z)); PC(24:1(15Z)/15:0); PC(24:1(15Z)/16:0); PC(24:1(15Z)/16:1(9Z)); PC(24:1(15Z)/18:0); PC(24:1(15Z)/18:1(11Z)); PC(24:1(15Z)/18:1(9Z)); PC(24:1(15Z)/18:2(9Z,12Z)); PC(24:1(15Z)/18:3(6Z,9Z,12Z)); PC(24:1(15Z)/18:3(9Z,12Z,15Z)); PC(24:1(15Z)/18:4(6Z,9Z,12Z,15Z)); PC(24:1(15Z)/20:0); PC(24:1(15Z)/20:1(11Z)); PC(24:1(15Z)/20:2(11Z,14Z)); PC(24:1(15Z)/20:3(5Z,8Z,11Z)); PC(24:1(15Z)/20:3(8Z,11Z,14Z)); PC(24:1(15Z)/20:4(5Z,8Z,11Z,14Z)); PC(24:1(15Z)/20:4(8Z,11Z,14Z,17Z)); PC(24:1(15Z)/20:5(5Z,8Z,11Z,14Z,17Z)); PC(24:1(15Z)/22:0); PC(24:1(15Z)/22:1(13Z)); PC(24:1(15Z)/22:2(13Z,16Z)); PC(24:1(15Z)/22:4(7Z,10Z,13Z,16Z)); PC(24:1(15Z)/22:5(4Z,7Z,10Z,13Z,16Z)); PC(24:1(15Z)/22:5(7Z,10Z,13Z,16Z,19Z)); PC(24:1(15Z)/22:6(4Z,7Z,10Z,13Z,16Z,19Z)); PC(24:1(15Z)/24:0); PC(24:1(15Z)/24:1(15Z)); PC(24:1(15Z)/P-16:0); PC(24:1(15Z)/P-18:0); PC(24:1(15Z)/P-18:1(11Z)); PC(24:1(15Z)/P-18:1(9Z)); PE(14:0/14:0); PE(14:0/14:1(9Z)); PE(14:0/15:0); PE(14:0/16:0); PE(14:0/16:1(9Z)); PE(14:0/18:0); PE(14:0/18:1(11Z)); PE(14:0/18:1(9Z)); PE(14:0/18:2(9Z,12Z)); PE(14:0/18:3(6Z,9Z,12Z)); PE(14:0/18:3(9Z,12Z,15Z)); PE(14:0/18:4(6Z,9Z,12Z,15Z)); PE(14:0/20:0); PE(14:0/20:1(11Z)); PE(14:0/20:2(11Z,14Z)); PE(14:0/20:3(5Z,8Z,11Z)); PE(14:0/20:3(8Z,11Z,14Z)); PE(14:0/20:4(5Z,8Z,11Z,14Z)); PE(14:0/20:4(8Z,11Z,14Z,17Z)); PE(14:0/20:5(5Z,8Z,11Z,14Z,17Z)); PE(14:0/22:0); PE(14:0/22:1(13Z)); PE(14:0/22:2(13Z,16Z)); PE(14:0/22:4(7Z,10Z,13Z,16Z)); PE(14:0/22:5(4Z,7Z,10Z,13Z,16Z)); PE(14:0/22:5(7Z,10Z,13Z,16Z,19Z)); PE(14:0/22:6(4Z,7Z,10Z,13Z,16Z,19Z)); PE(14:0/24:0); PE(14:0/24:1(15Z)); PE(14:0/P-16:0); PE(14:0/P-18:0); PE(14:0/P-18:1(11Z)); PE(14:0/P-18:1(9Z)); PE(14:1(9Z)/14:0); PE(14:1(9Z)/14:1(9Z)); PE(14:1(9Z)/15:0); PE(14:1(9Z)/16:0); PE(14:1(9Z)/16:1(9Z)); PE(14:1(9Z)/18:0); PE(14:1(9Z)/18:1(11Z)); PE(14:1(9Z)/18:1(9Z)); PE(14:1(9Z)/18:2(9Z,12Z)); PE(14:1(9Z)/18:3(6Z,9Z,12Z)); PE(14:1(9Z)/18:3(9Z,12Z,15Z)); PE(14:1(9Z)/18:4(6Z,9Z,12Z,15Z)); PE(14:1(9Z)/20:0); PE(14:1(9Z)/20:1(11Z)); PE(14:1(9Z)/20:2(11Z,14Z)); PE(14:1(9Z)/20:3(5Z,8Z,11Z)); PE(14:1(9Z)/20:3(8Z,11Z,14Z)); PE(14:1(9Z)/20:4(5Z,8Z,11Z,14Z)); PE(14:1(9Z)/20:4(8Z,11Z,14Z,17Z)); PE(14:1(9Z)/20:5(5Z,8Z,11Z,14Z,17Z)); PE(14:1(9Z)/22:0); PE(14:1(9Z)/22:1(13Z)); PE(14:1(9Z)/22:2(13Z,16Z)); PE(14:1(9Z)/22:4(7Z,10Z,13Z,16Z)); PE(14:1(9Z)/22:5(4Z,7Z,10Z,13Z,16Z)); PE(14:1(9Z)/22:5(7Z,10Z,13Z,16Z,19Z)); PE(14:1(9Z)/22:6(4Z,7Z,10Z,13Z,16Z,19Z)); PE(14:1(9Z)/24:0); PE(14:1(9Z)/24:1(15Z)); PE(14:1(9Z)/P-16:0); PE(14:1(9Z)/P-18:0); PE(14:1(9Z)/P-18:1(11Z)); PE(14:1(9Z)/P-18:1(9Z)); PE(15:0/14:0); PE(15:0/14:1(9Z)); PE(15:0/15:0); PE(15:0/16:0); PE(15:0/16:1(9Z)); PE(15:0/18:0); PE(15:0/18:1(11Z)); PE(15:0/18:1(9Z)); PE(15:0/18:2(9Z,12Z)); PE(15:0/18:3(6Z,9Z,12Z)); PE(15:0/18:3(9Z,12Z,15Z)); PE(15:0/18:4(6Z,9Z,12Z,15Z)); PE(15:0/20:0); PE(15:0/20:1(11Z)); PE(15:0/20:2(11Z,14Z)); PE(15:0/20:3(5Z,8Z,11Z)); PE(15:0/20:3(8Z,11Z,14Z)); PE(15:0/20:4(5Z,8Z,11Z,14Z)); PE(15:0/20:4(8Z,11Z,14Z,17Z)); PE(15:0/20:5(5Z,8Z,11Z,14Z,17Z)); PE(15:0/22:0); PE(15:0/22:1(13Z)); PE(15:0/22:2(13Z,16Z)); PE(15:0/22:4(7Z,10Z,13Z,16Z)); PE(15:0/22:5(4Z,7Z,10Z,13Z,16Z)); PE(15:0/22:5(7Z,10Z,13Z,16Z,19Z)); PE(15:0/22:6(4Z,7Z,10Z,13Z,16Z,19Z)); PE(15:0/24:0); PE(15:0/24:1(15Z)); PE(15:0/P-16:0); PE(15:0/P-18:0); PE(15:0/P-18:1(11Z)); PE(15:0/P-18:1(9Z)); PE(16:0/14:0); PE(16:0/14:1(9Z)); PE(16:0/15:0); PE(16:0/16:0); PE(16:0/16:1(9Z)); PE(16:0/18:0); PE(16:0/18:1(11Z)); PE(16:0/18:1(9Z)); PE(16:0/18:2(9Z,12Z)); PE(16:0/18:3(6Z,9Z,12Z)); PE(16:0/18:3(9Z,12Z,15Z)); PE(16:0/18:4(6Z,9Z,12Z,15Z)); PE(16:0/20:0); PE(16:0/20:1(11Z)); PE(16:0/20:2(11Z,14Z)); PE(16:0/20:3(5Z,8Z,11Z)); PE(16:0/20:3(8Z,11Z,14Z)); PE(16:0/20:4(5Z,8Z,11Z,14Z)); PE(16:0/20:4(8Z,11Z,14Z,17Z)); PE(16:0/20:5(5Z,8Z,11Z,14Z,17Z)); PE(16:0/22:0); PE(16:0/22:1(13Z)); PE(16:0/22:2(13Z,16Z)); PE(16:0/22:4(7Z,10Z,13Z,16Z)); PE(16:0/22:5(4Z,7Z,10Z,13Z,16Z)); PE(16:0/22:5(7Z,10Z,13Z,16Z,19Z)); PE(16:0/22:6(4Z,7Z,10Z,13Z,16Z,19Z)); PE(16:0/24:0); PE(16:0/24:1(15Z)); PE(16:0/P-16:0); PE(16:0/P-18:0); PE(16:0/P-18:1(11Z)); PE(16:0/P-18:1(9Z)); PE(16:1(9Z)/14:0); PE(16:1(9Z)/14:1(9Z)); PE(16:1(9Z)/15:0); PE(16:1(9Z)/16:0); PE(16:1(9Z)/16:1(9Z)); PE(16:1(9Z)/18:0); PE(16:1(9Z)/18:1(11Z)); PE(16:1(9Z)/18:1(9Z)); PE(16:1(9Z)/18:2(9Z,12Z)); PE(16:1(9Z)/18:3(6Z,9Z,12Z)); PE(16:1(9Z)/18:3(9Z,12Z,15Z)); PE(16:1(9Z)/18:4(6Z,9Z,12Z,15Z)); PE(16:1(9Z)/20:0); PE(16:1(9Z)/20:1(11Z)); PE(16:1(9Z)/20:2(11Z,14Z)); PE(16:1(9Z)/20:3(5Z,8Z,11Z)); PE(16:1(9Z)/20:3(8Z,11Z,14Z)); PE(16:1(9Z)/20:4(5Z,8Z,11Z,14Z)); PE(16:1(9Z)/20:4(8Z,11Z,14Z,17Z)); PE(16:1(9Z)/20:5(5Z,8Z,11Z,14Z,17Z)); PE(16:1(9Z)/22:0); PE(16:1(9Z)/22:1(13Z)); PE(16:1(9Z)/22:2(13Z,16Z)); PE(16:1(9Z)/22:4(7Z,10Z,13Z,16Z)); PE(16:1(9Z)/22:5(4Z,7Z,10Z,13Z,16Z)); PE(16:1(9Z)/22:5(7Z,10Z,13Z,16Z,19Z)); PE(16:1(9Z)/22:6(4Z,7Z,10Z,13Z,16Z,19Z)); PE(16:1(9Z)/24:0); PE(16:1(9Z)/24:1(15Z)); PE(16:1(9Z)/P-16:0); PE(16:1(9Z)/P-18:0); PE(16:1(9Z)/P-18:1(11Z)); PE(16:1(9Z)/P-18:1(9Z)); PE(18:0/14:0); PE(18:0/14:1(9Z)); PE(18:0/15:0); PE(18:0/16:0); PE(18:0/16:1(9Z)); PE(18:0/18:0); PE(18:0/18:1(11Z)); PE(18:0/18:1(9Z)); PE(18:0/18:2(9Z,12Z)); PE(18:0/18:3(6Z,9Z,12Z)); PE(18:0/18:3(9Z,12Z,15Z)); PE(18:0/18:4(6Z,9Z,12Z,15Z)); PE(18:0/20:0); PE(18:0/20:1(11Z)); PE(18:0/20:2(11Z,14Z)); PE(18:0/20:3(5Z,8Z,11Z)); PE(18:0/20:3(8Z,11Z,14Z)); PE(18:0/20:4(5Z,8Z,11Z,14Z)); PE(18:0/20:4(8Z,11Z,14Z,17Z)); PE(18:0/20:5(5Z,8Z,11Z,14Z,17Z)); PE(18:0/22:0); PE(18:0/22:1(13Z)); PE(18:0/22:2(13Z,16Z)); PE(18:0/22:4(7Z,10Z,13Z,16Z)); PE(18:0/22:5(4Z,7Z,10Z,13Z,16Z)); PE(18:0/22:5(7Z,10Z,13Z,16Z,19Z)); PE(18:0/22:6(4Z,7Z,10Z,13Z,16Z,19Z)); PE(18:0/24:0); PE(18:0/24:1(15Z)); PE(18:0/P-16:0); PE(18:0/P-18:0); PE(18:0/P-18:1(11Z)); PE(18:0/P-18:1(9Z)); PE(18:1(11Z)/14:0); PE(18:1(11Z)/14:1(9Z)); PE(18:1(11Z)/15:0); PE(18:1(11Z)/16:0); PE(18:1(11Z)/16:1(9Z)); PE(18:1(11Z)/18:0); PE(18:1(11Z)/18:1(11Z)); PE(18:1(11Z)/18:1(9Z)); PE(18:1(11Z)/18:2(9Z,12Z)); PE(18:1(11Z)/18:3(6Z,9Z,12Z)); PE(18:1(11Z)/18:3(9Z,12Z,15Z)); PE(18:1(11Z)/18:4(6Z,9Z,12Z,15Z)); PE(18:1(11Z)/20:0); PE(18:1(11Z)/20:1(11Z)); PE(18:1(11Z)/20:2(11Z,14Z)); PE(18:1(11Z)/20:3(5Z,8Z,11Z)); PE(18:1(11Z)/20:3(8Z,11Z,14Z)); PE(18:1(11Z)/20:4(5Z,8Z,11Z,14Z)); PE(18:1(11Z)/20:4(8Z,11Z,14Z,17Z)); PE(18:1(11Z)/20:5(5Z,8Z,11Z,14Z,17Z)); PE(18:1(11Z)/22:0); PE(18:1(11Z)/22:1(13Z)); PE(18:1(11Z)/22:2(13Z,16Z)); PE(18:1(11Z)/22:4(7Z,10Z,13Z,16Z)); PE(18:1(11Z)/22:5(4Z,7Z,10Z,13Z,16Z)); PE(18:1(11Z)/22:5(7Z,10Z,13Z,16Z,19Z)); PE(18:1(11Z)/22:6(4Z,7Z,10Z,13Z,16Z,19Z)); PE(18:1(11Z)/24:0); PE(18:1(11Z)/24:1(15Z)); PE(18:1(11Z)/P-16:0); PE(18:1(11Z)/P-18:0); PE(18:1(11Z)/P-18:1(11Z)); PE(18:1(11Z)/P-18:1(9Z)); PE(18:1(9Z)/14:0); PE(18:1(9Z)/14:1(9Z)); PE(18:1(9Z)/15:0); PE(18:1(9Z)/16:0); PE(18:1(9Z)/16:1(9Z)); PE(18:1(9Z)/18:0); PE(18:1(9Z)/18:1(11Z)); PE(18:1(9Z)/18:1(9Z)); PE(18:1(9Z)/18:2(9Z,12Z)); PE(18:1(9Z)/18:3(6Z,9Z,12Z)); PE(18:1(9Z)/18:3(9Z,12Z,15Z)); PE(18:1(9Z)/18:4(6Z,9Z,12Z,15Z)); PE(18:1(9Z)/20:0); PE(18:1(9Z)/20:1(11Z)); PE(18:1(9Z)/20:2(11Z,14Z)); PE(18:1(9Z)/20:3(5Z,8Z,11Z)); PE(18:1(9Z)/20:3(8Z,11Z,14Z)); PE(18:1(9Z)/20:4(5Z,8Z,11Z,14Z)); PE(18:1(9Z)/20:4(8Z,11Z,14Z,17Z)); PE(18:1(9Z)/20:5(5Z,8Z,11Z,14Z,17Z)); PE(18:1(9Z)/22:0); PE(18:1(9Z)/22:1(13Z)); PE(18:1(9Z)/22:2(13Z,16Z)); PE(18:1(9Z)/22:4(7Z,10Z,13Z,16Z)); PE(18:1(9Z)/22:5(4Z,7Z,10Z,13Z,16Z)); PE(18:1(9Z)/22:5(7Z,10Z,13Z,16Z,19Z)); PE(18:1(9Z)/22:6(4Z,7Z,10Z,13Z,16Z,19Z)); PE(18:1(9Z)/24:0); PE(18:1(9Z)/24:1(15Z)); PE(18:1(9Z)/P-16:0); PE(18:1(9Z)/P-18:0); PE(18:1(9Z)/P-18:1(11Z)); PE(18:1(9Z)/P-18:1(9Z)); PE(18:2(9Z,12Z)/14:0); PE(18:2(9Z,12Z)/14:1(9Z))

Protein: Probable phospholipid-transporting ATPase VA (gene ATP10A, UniProt O60312, HMDBP01169, locus 15q11.2); also called ATPase class V type 10A, Aminophospholipid translocase VA (part 2 of 22)